A KEGG organism pathway
Organism: Acetilactobacillus jinshanensis (Prokaryotes > Bacteria > Bacilli > Acetilactobacillus)
Genes are placed on KEGG's reference pathway by orthology. The organism may not use every step.

Reactions:
- L-Aspartate => 4-Phospho-L-aspartate. ATP + L-Aspartate <=> ADP + 4-Phospho-L-aspartate (R00480, EC 2.7.2.4). Catalysed by aspartate kinase: ELX58_03180.
- 4-Phospho-L-aspartate => L-Aspartate 4-semialdehyde. L-Aspartate 4-semialdehyde + Orthophosphate + NADP+ <=> 4-Phospho-L-aspartate + NADPH + H+ (R02291, EC 1.2.1.11). Catalysed by aspartate-semialdehyde dehydrogenase: ELX58_03185.

The pathway described above: 2-Oxocarboxylic acid metabolism - Acetilactobacillus jinshanensis
KEGG pathway lji01210
Class: Pathway map
